glycerol degradation I in an organism or community that the file does not name
Subsystem of output (mishakula-group/BioEMMA_article), a genome-scale metabolic model of an organism or community that the file does not name. It holds 9 reactions and 5 genes.

reaction | equation | compartment | EC | gene rule | PMID
ATP:glycerol 3-phosphotransferase | ATP + Glycerol => H+ + ADP + Glycerol-3-phosphate | cytosol | 2.7.1.30 | BJKHBEAE_03222 | -
glycerol-3-phosphate dehydrogenase (menaquinone 7) | Glycerol-3-phosphate + Menaquinone 7 => Glycerone-phosphate + mql7 | cytosol | 1.1.5.3 | BJKHBEAE_01064 and BJKHBEAE_01065 and BJKHBEAE_01066 | -
sn-glycerol 3-phosphate:ubiquinone-8 oxidoreductase | Glycerol-3-phosphate + Ubiquinone-8 => Glycerone-phosphate + Ubiquinol-8 | cytosol | 1.1.5.3 | BJKHBEAE_01064 and BJKHBEAE_01065 and BJKHBEAE_01066 | -
glycerol-3-phosphate dehydrogenase (menaquinone-8) | Glycerol-3-phosphate + Menaquinone 8 => Glycerone-phosphate + Menaquinol 8 | cytosol | 1.1.5.3 | BJKHBEAE_01064 and BJKHBEAE_01065 and BJKHBEAE_01066 | -
anaerobic glycerol-3-phosphate dehydrogenase | Glycerol-3-phosphate + 2-Demethylmenaquinone 8 => Glycerone-phosphate + 2-Demethylmenaquinol 8 | cytosol | 1.1.5.3 | BJKHBEAE_01064 and BJKHBEAE_01065 and BJKHBEAE_01066 | -
glycerol-3-phosphate dehydrogenase (methylmenaquinone 7) | Glycerol-3-phosphate + methylmenaquinone 7 => Glycerone-phosphate + methymenaquinol 7 | cytosol | 1.1.5.3 | BJKHBEAE_01064 and BJKHBEAE_01065 and BJKHBEAE_01066 | -
sn-glycerol 3-phosphate:ubiquinone oxidoreductase | Glycerol-3-phosphate + Q => Glycerone-phosphate + QH2 | cytosol | 1.1.5.3 | BJKHBEAE_01064 and BJKHBEAE_01065 and BJKHBEAE_01066 | -
sn-glycerol 3-phosphate:quinone oxidoreductase | Glycerol-3-phosphate + Chinone => Glycerone-phosphate + Quinol | cytosol | 1.1.5.3 | BJKHBEAE_01064 and BJKHBEAE_01065 and BJKHBEAE_01066 | -
glycerol transport in/out via diffusion reversible | Glycerol [cytosol] <=> Glycerol [extracellular space] | several | - | BJKHBEAE_03223 | -